One subsystem of bc1011 (lanl/metconsin), a genome-scale metabolic model of an organism or community that the file does not name: 17 reactions and 7 genes.
The model file names no subsystems; reactions are grouped by the subsystem or pathway that their identifiers have in BiGG, VMH, KEGG or MetaCyc, so a group may be only a fragment of its pathway.

- D-Glucose [extracellular space] + Phosphoenolpyruvate [cytosol] -> Pyruvate [cytosol] + D-glucose-6-phosphate [cytosol]. D-glucose transport via PEP:Pyr PTS, no gene assigned. MetaNetX MNXR100237.
- H+ [extracellular space] + Enterobactin [cytosol] <-> H+ [cytosol] + Enterobactin [extracellular space]. enterochelin transport (secretion), encoded by KMGCBKHC_00911 and KMGCBKHC_01333 and KMGCBKHC_01019 and KMGCBKHC_06270 and KMGCBKHC_02459 and KMGCBKHC_03891 and KMGCBKHC_02588. MetaNetX MNXR123417, MNXR99550.
- H+ [extracellular space] + L-Phenylalanine [extracellular space] <-> H+ [cytosol] + L-Phenylalanine [cytosol]. PHEt6 (EC 2.A.3.1.-), no gene assigned. MetaNetX MNXR102635.
- L-Tryptophan [extracellular space] + H+ [extracellular space] <-> H+ [cytosol] + L-Tryptophan [cytosol]. L-tryptophan transport in via proton symport (EC 2.A.3.1.-), no gene assigned. MetaNetX MNXR104950.
- L-Lysine [cytosol] + H+ [extracellular space] <-> H+ [cytosol] + L-Lysine [extracellular space]. L-lysine transport out via proton antiport reversible, no gene assigned. MetaNetX MNXR101267.
- Putrescine [extracellular space] + H+ [extracellular space] <-> H+ [cytosol] + Putrescine [cytosol]. Transport of putrescine, extracellular, no gene assigned. MetaNetX MNXR103340.
- H+ [extracellular space] + L-Alanine [extracellular space] <-> H+ [cytosol] + L-Alanine [cytosol]. L-alanine transport in via proton symport, no gene assigned. MetaNetX MNXR95704.
- H+ [extracellular space] + L-Aspartate [extracellular space] <-> L-Aspartate [cytosol] + H+ [cytosol]. Aspartate-H+ symport, no gene assigned. MetaNetX MNXR96106.
- ATP [cytosol] + Cbl [extracellular space] + H2O [cytosol] <-> H+ [cytosol] + ADP [cytosol] + Phosphate [cytosol] + Cbl [cytosol]. Cob(1)alamin transport via ABC system (periplasm) (EC 3.6.3.33), no gene assigned. MetaNetX MNXR96471, MNXR135737.
- Mn2+ [extracellular space] + H+ [extracellular space] -> Mn2+ [cytosol] + H+ [cytosol]. manganese transport in via proton symport (EC 2.A.55.-.-), no gene assigned. MetaNetX MNXR101681.
- Nicotinamide ribonucleotide [extracellular space] -> Nicotinamide ribonucleotide [cytosol]. NMN permease (periplasm), no gene assigned. MetaNetX MNXR101972.
- Formate [extracellular space] + H+ [extracellular space] -> Formate [cytosol] + H+ [cytosol]. formate transport in via proton symport, no gene assigned. MetaNetX MNXR99621.
- Adenosine [extracellular space] + H+ [extracellular space] -> H+ [cytosol] + Adenosine [cytosol]. ADNt2r, no gene assigned. MetaNetX MNXR95461.
- ATP [cytosol] + H2O [cytosol] + meso-2,6-Diaminopimelate [extracellular space] -> ADP [cytosol] + Phosphate [cytosol] + H+ [cytosol] + meso-2,6-Diaminopimelate [cytosol]. M-diaminopimelic acid ABC transport (periplasm) (EC 7.4.2.-), no gene assigned. MetaNetX MNXR97146.
- 1,2-Diacyl-sn-glycerol dioctadecanoyl [extracellular space] -> 1,2-Diacyl-sn-glycerol dioctadecanoyl [cytosol]. 1,2 diacylglycerol transport via flipping (periplasm to cytoplasm, n-C18:0), no gene assigned. MetaNetX MNXR135682.
- TRHL [extracellular space] + Phosphoenolpyruvate [cytosol] -> Trehalose 6-phosphate [cytosol] + Pyruvate [cytosol]. trehalose transport via PEP:Pyr PTS, no gene assigned. MetaNetX MNXR104931.
- Deoxycytidine [extracellular space] + H+ [extracellular space] -> H+ [cytosol] + Deoxycytidine [cytosol]. Transport of deoxycytidine, extracellular, no gene assigned. MetaNetX MNXR97209.

Subsystem: Transport, Inner Membrane